One subsystem of AGORA2 Klebsiella pneumoniae UHKPC22, a genome-scale metabolic model of Klebsiella pneumoniae UHKPC22, version 2.01: 34 reactions and 68 genes.
Reactions are grouped by the subsystem they have in other AGORA2 strains.

1. 2-dehydro-3-deoxy-D-pentonate aldolase
   2-Dehydro-3-deoxy-L-pentonate <=> glycolaldehyde + Pyruvate  (cytoplasm)
   Genes: WP_004151527.1 or WP_002887558.1

2. 2-Dehydro-3-deoxy-D-fuconate glycolaldehyde
   2-Dehydro-3-deoxy-D-fuconate <=> (R)-lactaldehyde + Pyruvate  (cytoplasm)
   Genes: WP_002887558.1 or WP_004151527.1

3. lacaldehyde reductase (R-propane-1,2-diol forming), EC 1.1.1.77
   H+ + (R)-lactaldehyde + NADH <=> (R)-propane-1,2-diol + NAD+  (cytoplasm)
   Genes: WP_002882871.1 or WP_004151075.1 or HK38_RS19685

4. Lacaldehyde reductase (R-propane-1,2-diol forming), NADPH, EC 1.1.1.21
   H+ + (R)-lactaldehyde + NADPH <=> (R)-propane-1,2-diol + NADP+  (cytoplasm)
   Genes: HK38_RS19420

5. arabinose-5-phosphate isomerase, EC 5.3.1.13
   D-ribulose 5-phosphate(2-) <=> D-Arabinose 5-phosphate  (cytoplasm)
   Genes: HK38_RS03170

6. ATP:D-arabinose 5-phosphotransferase
   D-Arabinose + ATP <=> ADP + D-Arabinose 5-phosphate + H+  (cytoplasm)
   Genes: HK38_RS10920 or HK38_RS08280

7. D-arabitol dehydrogenase, EC 1.1.1.11
   D-Arabitol + NAD+ <=> H+ + NADH + D-xylulose  (cytoplasm)
   Genes: HK38_RS14155 or WP_002912678.1 or HK38_RS14155 or WP_002912678.1

8. xylose isomerase, EC 5.3.1.5
   aldehydo-D-xylose <=> D-xylulose  (cytoplasm)
   Genes: WP_002923185.1 or WP_002914200.1 or WP_002922139.1 or HK38_RS17520 or WP_002891476.1 or HK38_RS26475 or WP_020803069.1 or HK38_RS10000

9. L-arabinitol:NADP oxidoreductase, EC 1.1.1.21
   L-arabinitol + NADP+ <=> L-arabinose + H+ + NADPH  (cytoplasm)

10. L-arabinose isomerase, EC 5.3.1.4
   L-arabinose <=> L-Ribulose  (cytoplasm)
   Genes: HK38_RS25340 or WP_002888357.1 or HK38_RS11175 or WP_002903312.1 or HK38_RS09265

11. altronate hydrolase, EC 4.2.1.7
   D-Altronate => 2-Dehydro-3-deoxy-D-gluconate + H2O  (cytoplasm)
   Genes: HK38_RS14815 or WP_002917898.1

12. 2-dehydro-3-deoxygluconokinase, EC 2.7.1.178, 2.7.1.45
   2-Dehydro-3-deoxy-D-gluconate + ATP => 2-Dehydro-3-deoxy-D-gluconate 6-phosphate + ADP + H+  (cytoplasm)
   Genes: HK38_RS06540

13. 2-deoxy-D-gluconate 3-dehydrogenase
   2-Dehydro-3-deoxy-D-gluconate + NAD+ <=> 2,5-Diketo-3-deoxy-D-gluconate + H+ + NADH  (cytoplasm)
   Genes: WP_002916003.1 or WP_002901621.1 or HK38_RS07040 or HK38_RS02205

14. ATP:D-glucuronate 1-phosphotransferase
   ATP + D-glucuronate <=> 1-Phospho-alpha-D-glucuronate + ADP  (cytoplasm)
   Genes: HK38_RS14135

15. 2-dehydro-L-gulonate reductase (NADPH)
   2-Dehydro-L-gulonate + H+ + NADPH <=> L-Idonate + NADP+  (cytoplasm)
   Genes: WP_002908287.1 or WP_002908285.1

16. 2-deoxy-D-gluconate 3-dehydrogenase
   2-Deoxy-D-gluconate + NAD+ <=> 3-Dehydro-2-deoxy-D-gluconate + H+ + NADH  (cytoplasm)
   Genes: WP_002916003.1 or WP_002901621.1 or HK38_RS07040 or HK38_RS02205

17. D ribose aldose ketose isomerase
   D-ribose <=> D-ribulose  (cytoplasm)
   Genes: HK38_RS15625

18. ribitol dehydrogenase, EC 1.1.1.56
   NAD+ + D-ribitol <=> H+ + NADH + D-ribulose  (cytoplasm)
   Genes: HK38_RS14140 or HK38_RS14140

19. L-Galactono-1,4-lactone:oxygen 3-oxidoreductase
   L-Galactono-1,4-lactone + O2 <=> L-ascorbate + Hydrogen peroxide + H+  (cytoplasm)
   Genes: WP_002883453.1

20. D-Galactono-1,4-lactone hydroxyacylhydrolase
   gamma-D-Galactonolactone + H2O <=> D-Galactonate + H+  (cytoplasm)
   Genes: WP_002910438.1 or WP_002889433.1

21. ATP:D-galacturonate 1-phosphotransferase
   ATP + D-Galacturonate <=> ADP + D-Galacturonate 1-phosphate  (cytoplasm)
   Genes: WP_002912442.1

22. glucuronate isomerase (D-glucuronate), EC 5.3.1.12
   D-glucuronate <=> D-Fructuronate  (cytoplasm)
   Genes: WP_002917899.1 or HK38_RS14810

23. Mannonate oxidoreductase, EC 1.1.1.57
   D-Mannonate + NAD+ <=> D-Fructuronate + H+ + NADH  (cytoplasm)
   Genes: HK38_RS06230 or WP_002903726.1 or WP_004151120.1

24. glucuronate isomerase (D-galacturonate), EC 5.3.1.12
   D-Galacturonate <=> D-Tagaturonate  (cytoplasm)
   Genes: WP_002917899.1 or HK38_RS14810

25. tagaturonate reductase, EC 1.1.1.58
   D-Altronate + NAD+ <=> H+ + NADH + D-Tagaturonate  (cytoplasm)
   Genes: WP_002904602.1 or HK38_RS08320 or WP_002887601.1 or HK38_RS10315

26. 3-keto-L-gulonate 6-phosphate decarboxylase, EC 4.1.1.85
   3-keto-L-gulonate-6-phosphate + H+ => CO2 + L-Xylulose 5-phosphate  (cytoplasm)
   Genes: HK38_RS11980

27. L-ribulose-5-phosphate 3-epimerase
   L-Ribulose 5-phosphate <=> L-Xylulose 5-phosphate  (cytoplasm)
   Genes: 1284820.3.1688_38.peg or 1284820.3.3191_38.peg or 1284820.3.985_38.peg

28. D-mannonate hydrolyase, EC 4.2.1.8
   D-Mannonate => 2-Dehydro-3-deoxy-D-gluconate + H2O  (cytoplasm)
   Genes: HK38_RS03105 or WP_002918448.1 or HK38_RS13845 or WP_002912952.1 or HK38_RS23680

29. ATP:D-ribulose-5-phosphate 1-phosphotransferase, EC 2.7.1.19
   ATP + D-ribulose 5-phosphate(2-) <=> ADP + H+ + D-Ribulose 1,5-bisphosphate  (cytoplasm)
   Genes: WP_002920153.1 or HK38_RS24965

30. L-ribulose-phosphate 4-epimerase, EC 5.1.3.4
   L-Ribulose 5-phosphate <=> D-xylulose 5-phosphate(2-)  (cytoplasm)
   Genes: WP_002885687.1 or HK38_RS25335 or WP_002888353.1

31. Rhamnulokinase, EC 2.7.1.5
   ATP + L-xylulose <=> ADP + H+ + L-Xylulose 1-phosphate  (cytoplasm)
   Genes: HK38_RS20095 or WP_002882885.1

32. UDP galactose:undecaprenyl-phosphate galactose phosphotransferase
   Undecaprenyl phosphate + UDP-D-galactose(2-) <=> alpha-D-Galactosyl-diphosphoundecaprenol + UMP  (cytoplasm)
   Genes: HK38_RS14330

33. UDP-glucose 4,6-hydro-lyase (UDP-4-dehydro-6-deoxy-D-glucose-forming)
   UDPglucose <=> H2O + UDP-4-dehydro-6-deoxy-D-glucose  (cytoplasm)
   Genes: HK38_RS03105 or WP_002918448.1 or WP_002912952.1 or HK38_RS13845

34. UDPglucoseNAD+ oxidoreductase, EC 1.1.1.22
   H2O + 2 NAD+ + UDPglucose <=> 3 H+ + 2 NADH + UDP-D-glucuronate  (cytoplasm)
   Genes: HK38_RS14375 or WP_004152483.1

Genes: WP_004151527.1, WP_002887558.1, HK38_RS03170, HK38_RS14155, WP_002912678.1, HK38_RS14815, WP_002917898.1, HK38_RS10920, HK38_RS08280, HK38_RS25340, WP_002888357.1, HK38_RS11175, WP_002903312.1, HK38_RS09265, HK38_RS06540, WP_002916003.1, WP_002901621.1, HK38_RS07040, HK38_RS02205, HK38_RS14135, WP_002908287.1, WP_002908285.1, HK38_RS15625, WP_002883453.1, WP_002910438.1, WP_002889433.1, WP_002912442.1, WP_002917899.1, HK38_RS14810, HK38_RS11980, WP_002882871.1, WP_004151075.1, HK38_RS19685, HK38_RS19420, HK38_RS06230, WP_002903726.1, WP_004151120.1, HK38_RS03105, WP_002918448.1, HK38_RS13845, WP_002912952.1, HK38_RS23680, WP_002920153.1, HK38_RS24965, 1284820.3.1688_38.peg, 1284820.3.3191_38.peg, 1284820.3.985_38.peg, WP_002885687.1, HK38_RS25335, WP_002888353.1, HK38_RS14140, HK38_RS20095, WP_002882885.1, WP_002904602.1, HK38_RS08320, WP_002887601.1, HK38_RS10315, HK38_RS14330, HK38_RS14375, WP_004152483.1, WP_002923185.1, WP_002914200.1, WP_002922139.1, HK38_RS17520, WP_002891476.1, HK38_RS26475, WP_020803069.1, HK38_RS10000

Subsystem: Pentose and glucuronate interconversions